Ubiquinone and other terpenoid-quinone biosynthesis in [Clostridium] phoceensis (metagenomic species pangenome msp_0478)
Subsystem of Gut microbiome atlas model msp_0478, a genome-scale metabolic model of [Clostridium] phoceensis (metagenomic species pangenome msp_0478). It holds 14 reactions.
The model file names no subsystems; reactions are grouped by the subsystem or pathway that their identifiers have in BiGG, VMH, KEGG or MetaCyc, so a group may be only a fragment of its pathway.

1. L-Tyrosine:2-oxoglutarate aminotransferase (rxn00527), EC 2.6.1.1, 2.6.1.1, 2.6.1.9, 2.6.1.5, 2.6.1.57, 2.6.1.9
   2-Oxoglutarate + L-Tyrosine <=> L-Glutamate + p-hydroxyphenylpyruvate  (cytosol)

2. 4-Hydroxyphenylpyruvate:oxygen oxidoreductase (rxn01827), EC 1.13.11.27
   O2 + p-hydroxyphenylpyruvate => CO2 + Homogentisate  (cytosol)

3. Octaprenyl-hydroxybenzoate decarboxylase (rxn03393), EC 4.1.1.-
   H+ + 3-Octaprenyl-4-hydroxybenzoate => CO2 + 2-Octaprenylphenol  (cytosol)

4. 2-octaprenyl-6-hydroxyphenol methylase (rxn03395), EC 2.1.1.64
   S-Adenosyl-L-methionine + 2-Octaprenyl-6-hydroxyphenol => S-Adenosyl-homocysteine + H+ + 2-Octaprenyl-6-methoxyphenol  (cytosol)

5. 3-demethylubiquinone-9 3-o-methyltransferase (rxn11946), EC 2.1.1.64
   S-Adenosyl-L-methionine + 2-Octaprenyl-3-methyl-5-hydroxy-6-methoxy-1,4-benzoquinone <=> S-Adenosyl-homocysteine + Ubiquinone-8  (cytosol)

6. S-adenosyl-L-methionine:3-polyprenylcatechol 1-O-methyltransferase (rxn14029), EC 2.1.1.-
   S-Adenosyl-L-methionine + 3-Polyprenylcatechol <=> S-Adenosyl-homocysteine + 2-Polyprenyl-6-methoxyphenol  (cytosol)

7. rxn03397, EC 2.1.1.-
   S-Adenosyl-L-methionine + 2-Octaprenyl-6-methoxy-1,4-benzoquinone => S-Adenosyl-homocysteine + H+ + 2-Octaprenyl-3-methyl-6-methoxy-1,4-benzoquinone  (cytosol)

8. rxn04674, EC 2.1.1.-
   S-Adenosyl-L-methionine + Demethylphylloquinone => S-Adenosyl-homocysteine + H+ + Vitamin K1  (cytosol)

9. s-adenosylmethione:2-demethylmenaquinol methyltransferase (rxn06831), EC 2.1.1.-
   S-Adenosyl-L-methionine + H+ + 2dmmq7 => S-Adenosyl-homocysteine + mql7  (cytosol)

10. rxn07332, EC 2.1.1.-, 2.1.1.295
   S-Adenosyl-L-methionine + 2-Methyl-6-phytylquinol => S-Adenosyl-homocysteine + H+ + 2,3-Dimethyl-5-phytylquinol  (cytosol)

11. rxn07333, EC 5.5.1.24
   2,3-Dimethyl-5-phytylquinol => gamma-Tocopherol  (cytosol)

12. rxn07334
   2-Methyl-6-phytylquinol => delta-Tocopherol  (cytosol)

13. rxn11642, EC 4.1.1.-
   CO2 + 2-Polyprenylphenol <=> H+ + 4-Hydroxy-3-polyprenylbenzoate  (cytosol)

14. 2-succinyl-6-hydroxy-2,4-cyclohexadiene-1-carboxylate synthase (rxn11703), EC 4.2.99.20
   2-Succinyl-5-enolpyruvyl-6-hydroxy-3-cyclohexene-1-carboxylate => Pyruvate + SHCHC  (cytosol)